One subsystem of Sinorhizobium_meliloti_1021_SEED_model (diCenzo-GC/S_meliloti_TnSeq_redundancy), a genome-scale metabolic model of Sinorhizobium meliloti 1021: 7 reactions and 7 genes.
The model file names no subsystems; reactions are grouped by the subsystem or pathway that their identifiers have in BiGG, VMH, KEGG or MetaCyc, so a group may be only a fragment of its pathway.

1. 1-Deoxy-D-xylulose-5-phosphate pyruvate-lyase (carboxylating), EC 2.2.1.7
   Glyceraldehyde3-phosphate + H+ + Pyruvate -> 1-deoxy-D-xylulose5-phosphate + CO2  (cytosol_0)
   Genes: smc00972

2. glycine oxidase, EC 1.4.3.19
   Glycine -> 3 H+ + Iminoglycine  (cytosol_0)
   Genes: smb20877 or smb20616

3. ATP:4-amino-5-hydroxymethyl-2-methylpyrimidine 5-phosphotransferase, EC 2.7.1.49
   ATP + Toxopyrimidine <-> 4-Amino-5-phosphomethyl-2-methylpyrimidine + ADP  (cytosol_0)
   Genes: smb20962

4. ATP:4-amino-2-methyl-5-phosphomethylpyrimidine phosphotransferase, EC 2.7.4.7
   ATP + 4-Amino-5-phosphomethyl-2-methylpyrimidine <-> 4-Amino-2-methyl-5-diphosphomethylpyrimidine + ADP  (cytosol_0)
   Genes: smb20962

5. 2-Methyl-4-amino-5-hydroxymethylpyrimidine-diphosphate:4-methyl-5-, EC 2.5.1.3
   H+ + 4-Amino-2-methyl-5-diphosphomethylpyrimidine + 4-Methyl-5--2-phosphoethyl-thiazole <-> Thiamine phosphate + PPi  (cytosol_0)
   Genes: smc03996 or smb20618

6. ATP:thiamin-phosphate phosphotransferase, EC 2.7.4.16
   Thiamine phosphate + ATP -> ADP + TPP  (cytosol_0)
   Genes: unknown gene

7. ATP:thiamin pyrophosphotransferase, EC 2.7.6.2
   ATP + Thiamin <-> AMP + TPP  (cytosol_0)
   Genes: smc03867

Subsystem: Thiamine metabolism